2702.177 (emmamglass/Gardnerella_Pangenome), a genome-scale metabolic model of Gardnerella vaginalis: subsystems with one or two reactions
The model file names no subsystems; reactions are grouped by the subsystem or pathway that their identifiers have in BiGG, VMH, KEGG or MetaCyc, so a group may be only a fragment of its pathway.
Identifiers like gva:HMPREF0424_0359 are KEGG genes, often of other species, which seem to stand in for this genome's matching genes.

- H2O + Acetyl-CoA + Acetoacetyl-CoA -> CoA + HMG-CoA + H+ in the cytosol. Hydroxymethylglutaryl Coa Synthase, Mitochondrial (EC 2.3.3.10, 4.1.3.5), encoded by gva:HMPREF0424_0359.
Subsystem: Synthesis and degradation of ketone bodies

- 2-Phosphoglycolate + H2O -> Glycolate + Phosphate in the cytosol. Phosphoglycolate Phosphatase, Glyoxysomal (EC 3.1.3.18), encoded by gva:HMPREF0424_0795 or gbm:Gbem_0766 or cgy:CGLY_10085.
- H2O + 10-Formyltetrahydrofolate <-> Formate + H+ + Tetrahydrofolate in the cytosol. Formyltetrahydrofolate Hydrolase (EC 3.5.1.10), encoded by hje:HacjB3_04890.
Subsystem: Glyoxylate and dicarboxylate metabolism

- GDP-mannose + Dolichyl phosphate + H+ <-> Dolichyl phosphate D-mannose + GDP in the cytosol. GDPmannose:dolichyl-phosphate O-beta-D-mannosyltransferase (EC 2.4.1.83), encoded by nsr:NS506_07821.
Subsystem: N-Glycan biosynthesis

- Carbamate + ATP <-> ADP + Carbamoylphosphate in the cytosol. ATP:carbamate phosphotransferase (EC 2.7.2.2), encoded by taa:NMY3_02481 or gva:HMPREF0424_0918 or haxi:HAALTHF_04080n or gva:HMPREF0424_0917.
Subsystem: Nitrogen metabolism

- L-Tyrosine + 2-Oxoglutarate <-> p-hydroxyphenylpyruvate + L-Glutamate in the cytosol. Tyrosine Transaminase (EC 2.6.1.1, 2.6.1.5, 2.6.1.57), encoded by gva:HMPREF0424_1220 or gva:HMPREF0424_0235.
- 1-4-Dihydroxy-2-naphthoate + Phytyl diphosphate -> Demethylphylloquinone + CO2 + PPi + 2 H+ in the cytosol. rxn04673 (EC 2.5.1.-), encoded by gva:HMPREF0424_0615.
Subsystem: Ubiquinone and other terpenoid-quinone biosynthesis

- L-Ascorbate + Protein N-pros-phosphohistidine <-> L-Ascorbate 6-phosphate + Protein histidine in the cytosol. rxn07486 (EC 2.7.1.69), encoded by gva:HMPREF0424_1266 or gva:HMPREF0424_1267 or gva:HMPREF0424_0633 or gva:HMPREF0424_1264.
Subsystem: Ascorbate and aldarate metabolism

- Molybdopterin + ATP <-> 5'-O-{[({[(5aR,8R,9aR)-2-amino-4-oxo-6-sulfanyl-7-sulfido-3,5,5a,8,9a,10-hexahydro-4H-pyrano[3,2-g]pteridin-8-yl]methoxy}phosphinato)oxy]phosphinato}adenosine + PPi in the cytosol. ATP:molybdopterin adenylyltransferase (EC 2.7.7.75), encoded by bbay:A4V04_07180.
- Molybdate + H+ + 5'-O-{[({[(5aR,8R,9aR)-2-amino-4-oxo-6-sulfanyl-7-sulfido-3,5,5a,8,9a,10-hexahydro-4H-pyrano[3,2-g]pteridin-8-yl]methoxy}phosphinato)oxy]phosphinato}adenosine <-> Mo-molybdopterin + H2O + AMP in the cytosol. Adenylyl-Molybdopterin:Molybdate Molybdate Transferase (Amp-Forming) (EC 2.10.1.1), encoded by iva:Isova_2221 or aai:AARI_04680 or lxl:KDY119_02433.
Subsystem: molybdenum cofactor biosynthesis

- UTP + Glucose-1-phosphate <-> UDP-glucose + PPi in the cytosol. GALU (EC 2.7.7.9), encoded by gva:HMPREF0424_0790.
- 2-Dehydro-3-deoxy-D-xylonate <-> Pyruvate + Glycolaldehyde in the cytosol. 2-Dehydro-3-Deoxy-D-Pentonate Glycolaldehyde-Lyase (Pyruvate-Forming) (EC 4.1.2.28), encoded by est:DN752_12410.
Subsystem: Pentose and glucuronate interconversions

- Phosphoenolpyruvate + Glycerone -> Glycerone-phosphate + Pyruvate in the cytosol. Phosphoenolpyruvate:glycerone phosphotransferase (EC 2.7.1.121), encoded by aey:CDG81_05300.
Subsystem: glycerol degradation V

- FMN + NADPH + H+ <-> FMNH2 + NADP in the cytosol. FMN reductase (EC 1.5.1.-, 1.5.1.29, 1.5.1.38), encoded by gvg:HMPREF0421_20229.
Subsystem: Butirosin and neomycin biosynthesis

- 4-Oxobutanoate + NADH + H+ <-> 4-Hydroxybutanoate + NAD in the cytosol. 4-Hydroxybutanoate:NAD+ oxidoreductase (EC 1.1.1.61, 1.2.1.16), encoded by gva:HMPREF0424_0561.
- Butanal + NAD + CoA <-> Butyryl-CoA + NADH + H+ in the cytosol. butanal dehydrogenase (EC 1.2.1.10, 1.2.1.57, 1.2.1.87), encoded by gva:HMPREF0424_0254.
Subsystem: Butanoate metabolism

- imidazole acetol-phosphate + L-Glutamate <-> L-histidinol-phosphate + 2-Oxoglutarate in the cytosol. 5-Amino-2-oxopentanoate:2-oxoglutarate aminotransferase (EC 2.6.1.9), encoded by gva:HMPREF0424_0235.
Subsystem: Histidine metabolism

- L-Alanine <-> D-Alanine in the cytosol. ALAR (EC 5.1.1.1), encoded by gva:HMPREF0424_1052 or rrs:RoseRS_2559 or coa:DR71_1499.
- ATP + 2 D-Alanine -> ADP + Phosphate + H+ + Ala-Ala in the cytosol. ALAALAr (EC 6.3.2.4), encoded by gva:HMPREF0424_1233.
Subsystem: D-Alanine metabolism

- Aminofructose 6-phosphate + ribose-5-phosphate <-> Iminoerythrose 4-phosphate + Sedoheptulose7-phosphate in the cytosol. 1-deoxy-1-imino-D-erythrose 4-phosphate synthase (EC 2.2.1.1), encoded by gva:HMPREF0424_0902 or apv:Apar_0129.
Subsystem: Biosynthesis of ansamycins

- 3-oxoadipate-enol-lactone + H2O <-> 3-Oxoadipate + H+ in the cytosol. 4-Carboxymethylbut-3-en-4-olide enol-lactonohydrolase (EC 3.1.1.24), encoded by gau:GAU_3020.
Subsystem: Benzoate degradation

- H+ + H2CO3 <-> H2O + CO2 in the cytosol. Carbonic acid hydro-lyase (EC 4.2.1.1), encoded by gvh:HMPREF9231_0030.
Subsystem: cyanate degradation

- BIOT + ATP -> Biotinyl-5-AMP + PPi in the cytosol. Biotin:CoA ligase (AMP-forming) (EC 6.2.1.11, 6.3.4.10, 6.3.4.11), encoded by wci:WS105_0555 or gva:HMPREF0424_1201.
- Apo-[carboxylase] + Biotinyl-5-AMP <-> AMP + 2 H+ + Holo-[carboxylase] in the cytosol. Biotinyl-5'-AMP:apo-[carboxylase] ligase (AMP-forming) (EC 6.3.4.10, 6.3.4.11, 6.3.4.15), encoded by wci:WS105_0555 or gva:HMPREF0424_1201.
Subsystem: Biotin metabolism

- H2O + (R)-Prunasin <-> Mandelonitrile + ALPHA-D-GLUCOSE in the cytosol. (R)-Prunasin beta-D-glucohydrolase (EC 3.2.1.118), encoded by now:GBF35_11770.
- (R)-Prunasin + ALPHA-D-GLUCOSE <-> (R)-Amygdalin + H2O in the cytosol. amygdalin beta-glucosidase (EC 3.2.1.117), encoded by now:GBF35_11770.
Subsystem: Cyanoamino acid metabolism

- beta-D-Glucosyl-2-coumarinate + H2O <-> 2-Coumarinate + beta-D-Glucose in the cytosol. Beta-D-Glucosyl-2-Coumarinate Glucohydrolase (EC 3.2.1.21), encoded by now:GBF35_11770.
Subsystem: Phenylpropanoid biosynthesis

- Phosphate + Acetyl-CoA <-> CoA + Acetylphosphate in the cytosol. Acetyl-Coa:Phosphate Acetyltransferase (EC 2.3.1.8), encoded by gva:HMPREF0424_0624.
- Acetate + ATP <-> ADP + Acetylphosphate in the cytosol. Acetate Kinase (Ec:2.7.2.1) (EC 2.7.2.15), encoded by gva:HMPREF0424_0623.
Subsystem: Taurine and hypotaurine metabolism

- R-S-Cysteinylglycine + H2O <-> R-S-Alanine + Glycine in the cytosol. Cytosol Aminopeptidase (EC 3.4.11.1, 3.4.11.2, 3.4.11.23), encoded by gvh:HMPREF9231_0348.
- Cys-Gly + H2O <-> Glycine + L-Cysteine in the cytosol. L-cysteinylglycine dipeptidase (EC 3.4.11.1, 3.4.11.2, 3.4.11.23), encoded by gvh:HMPREF9231_0348.
Subsystem: Glutathione metabolism

- cis-3-Chloro-2-propene-1-ol + NAD <-> cis-3-Chloroallyl aldehyde + NADH + H+ in the cytosol. cis-3-Chloro-2-propene-1-ol:NAD+ oxidoreductase (EC 1.1.1.1), encoded by gva:HMPREF0424_0254.
Subsystem: Chloroalkane and chloroalkene degradation

- (2-Naphthyl)methanol + NAD <-> 2-Naphthaldehyde + NADH + H+ in the cytosol. Alcohol:Nad+ Oxidoreductase (EC 1.1.1.1), encoded by gva:HMPREF0424_0254.
- 1-Naphthalenemethanol + NAD <-> 1-Naphthaldehyde + NADH + H+ in the cytosol. 1-Hydroxymethylnaphthalene:Nad+ Oxidoreductase (EC 1.1.1.1), encoded by gva:HMPREF0424_0254.
Subsystem: Naphthalene degradation

- 1-Alcohol + NAD <-> RCHO + NADH + H+ in the cytosol. primary_alcohol:NAD+ oxidoreductase (EC 1.1.1.1, 1.1.1.71), encoded by gva:HMPREF0424_0254.
- 2 Acetyl-CoA <-> CoA + Acetoacetyl-CoA in the cytosol. Acetyl-Coa C-Acyltransferase, Putative / 3-Ketoacyl-Coa Thiolase, Putative (EC 2.3.1.9), encoded by gva:HMPREF0424_0362.
Subsystem: Fatty Acid Degradation

- 2,4-Diamino-6-nitrotoluene <-> 2,4-Diamino-6-hydroxylaminotoluene in the cytosol. rxn07824 (EC 1.12.99.6, 1.2.7.1, 1.2.99.2), encoded by cthm:CFE_0172.
Subsystem: Nitrotoluene degradation

- O-Acetyl-L-serine + Selenide <-> Acetate + Selenocysteine in the cytosol. O3-Acetyl-L-serine acetate-lyase (adding hydrogen sulfide) (EC 2.5.1.47), encoded by gvg:HMPREF0421_21031 or pfla:Pflav_073950.
Subsystem: superpathway of seleno-compound metabolism

- Alkanesulfonate + O2 + FMNH2 <-> H2O + FMN + Sulfite + RCHO in the cytosol. alkanesulfonate, reduced-FMN:oxygen oxidoreductase (EC 1.14.14.5), encoded by pam:PANA_1376.
Subsystem: Sulfur metabolism

- Chloroacetic acid + H2O <-> Cl- + H+ + Glycolate in the cytosol. Chloroacetic acid halidohydrolase (EC 3.8.1.2, 3.8.1.3), encoded by gva:HMPREF0424_0848.
Subsystem: Chlorocyclohexane and chlorobenzene degradation

- Acrylamide + H2O -> Acrylate + NH3 in the cytosol. Acrylamidase (EC 3.5.1.4), encoded by lagg:B0E33_10030.
Subsystem: Styrene degradation

- Indole-3-acetamide + H2O -> Indoleacetate + NH3 in the cytosol. Indole Acetamide Hydrolase (EC 3.5.1.4), encoded by lagg:B0E33_10030.
- Serotonin + Acetyl-CoA -> N-Acetylserotonin + CoA + H+ in the cytosol. Acetyl-CoA:aralkylamine N-acetyltransferase (EC 2.3.1.87), encoded by sff:FOB90_08355.
Subsystem: Tryptophan metabolism

- Acetyl-CoA + Butyryl-CoA <-> 3-Oxohexanoyl-CoA + CoA in the cytosol. Acetyl-Coa C-Acyltransferase, Putative / 3-Ketoacyl-Coa Thiolase, Putative (EC 2.3.1.16, 2.3.1.9), encoded by gva:HMPREF0424_0362.
Subsystem: Fatty acid elongation

- 3-Ketolactose + H2O <-> 3-Keto-beta-D-galactose + beta-D-Glucose in the cytosol. 3-Ketolactose Hydrolase (EC 3.2.1.23), encoded by bbp:BBPR_0482.
Subsystem: lactose degradation II

- tRNA + DMAPP <-> tRNA containing 6-isopentenyladenosine + PPi in the cytosol. delta2-isopentenyl-diphosphate:tRNA isopentenyltransferase (EC 2.5.1.75), encoded by gva:HMPREF0424_1090.
Subsystem: Zeatin biosynthesis

- 2-Oxepanone + H2O -> 6-Hydroxyhexanoate + H+ in the cytosol. epsilon-Caprolactone lactonohydrolase (EC 3.1.1.-, 3.1.1.17), encoded by lmoi:VV02_08280.
Subsystem: Caprolactam degradation

- Estrone 3-sulfate + H2O -> Estrone + Sulfate + H+ in the cytosol. Estrone 3-sulfate sulfohydrolase (EC 3.1.6.1, 3.1.6.2), encoded by vir:X953_15095.
Subsystem: Steroid hormone biosynthesis

- UDP-N-acetylglucosamine + Undecaprenylphosphate <-> Undecaprenyl diphospho N-acetyl-glucosamine + UMP in the cytosol. Udp-N-Acetyl-D-Glucosamine:Undecaprenyl-Phosphate N-Acetyl-D-Glucosamine Phosphotransferase (EC 2.7.8.33), encoded by gva:HMPREF0424_1083.
Subsystem: enterobacterial common antigen biosynthesis

- 6 Oxidized-ferredoxins + 3 H2O + H2S <-> 6 Reduced-ferredoxins + 6 H+ + Sulfite in the cytosol. SULFITE-REDUCTASE-FERREDOXIN-RXN (EC 1.8.7.1), no gene assigned.
Subsystem: assimilatory sulfate reduction II

- 2 Fe2+ [extracellular] <-> 2 Fe2+ [cytosol]. RXN-9458.ce, no gene assigned.
Subsystem: iron reduction and absorption

- Squalene 2,3-oxide <-> Cycloartenol in the cytosol. (S)-2,3-Epoxysqualene mutase (cyclizing, cycloartenol-forming) (EC 5.4.99.8), no gene assigned.
Subsystem: Steroid biosynthesis

- Pyruvate + L-Tryptophan -> L-Alanine in the cytosol. rxn46162_c (EC 2.6.1.99), no gene assigned.
Subsystem: indolmycin biosynthesis

- L-Glutamate -> L-Glutamine + Chorismate in the cytosol. rxn47399_c (EC 2.6.1.85), no gene assigned.
Subsystem: superpathway of chorismate metabolism

- ADP + H+ -> ATP + PAN in the cytosol. type III pantothenate kinase (EC 2.7.1.33), no gene assigned.
Subsystem: superpathway of coenzyme A biosynthesis III (mammals)

- 16 Oxidized-ferredoxins + (2S)-2,3-bis{[(3R,7R,11R)-3,7,11,15-tetramethylhexadecyl]oxy}propyl phosphate <-> 16 H+ + 2,3-Bis-O-(geranylgeranyl)glycerol 1-phosphate + 16 Reduced-ferredoxins in the cytosol. rxn45744_c, no gene assigned.
Subsystem: archaetidylserine and archaetidylethanolamine biosynthesis

- 11 NADPH + S-Adenosyl-L-methionine + Acetyl-CoA + 18 H+ + 8 Malonyl-CoA -> Dihydromonacolin L + 6 H2O + 11 NADP + 9 CoA + 8 CO2 + S-Adenosyl-homocysteine in the cytosol. Acyl-Coa:Malonyl-Coa C-Acyltransferase (Decarboxylating, Oxoacyl- And Enoyl-Reducing, Thioester-Hydrolysing) (EC 2.3.1.161), no gene assigned.
Subsystem: lovastatin biosynthesis

- 9 NADPH + 21 H+ + 7 Malonyl-CoA + 2-Methylbutyryl-CoA + 5 Methylmalonyl-CoA <-> 5 H2O + 9 NADP + 13 CoA + 12 CO2 + 6,8a-Seco-6,8a-deoxy-5-oxoavermectin ''2a'' aglycone in the cytosol. R06480, no gene assigned.
Subsystem: Biosynthesis of 12-, 14- and 16-membered macrolides

- L-Cysteine <-> H2S + (2R)-2-azaniumyl-4-{[(2R)-2-azaniumyl-2-carboxylatoethyl]sulfanyl}butanoate in the cytosol. rxn45238_c, no gene assigned.
Subsystem: hydrogen sulfide biosynthesis II (mammalian)

- NAD + 2 H2 + 2 Oxidized-ferredoxins <-> NADH + 3 H+ + 2 Reduced-ferredoxins in the cytosol. bifurcating [FeFe] hydrogenase (EC 1.12.1.4), no gene assigned.
Subsystem: hydrogen production I